Tryptophan metabolism in Slackia piriformis (metagenomic species pangenome msp_1634)
Subsystem of Gut microbiome atlas model msp_1634, a genome-scale metabolic model of Slackia piriformis (metagenomic species pangenome msp_1634). It holds 7 reactions.
The model file names no subsystems; reactions are grouped by the subsystem or pathway that their identifiers have in BiGG, VMH, KEGG or MetaCyc, so a group may be only a fragment of its pathway.

1. L-Tryptophan:oxygen 2-oxidoreductase(decarboxylating), EC 1.13.12.3
   O2 + L-Tryptophan → H2O + CO2 + Indole-3-acetamide  (cytosol)

2. Indole-3-acetamide amidohydrolase, EC 3.5.1.4
   H2O + Indole-3-acetamide → NH3 + Indoleacetate  (cytosol)

3. N-Formylanthranilate amidohydrolase, EC 3.5.1.9
   H2O + Formylanthranilate ⇌ Formate + H+ + Anthranilate  (cytosol)

4. N-Formyl-L-kynurenine amidohydrolase, EC 3.5.1.9
   H2O + N-Formylkynurenine ⇌ Formate + H+ + L-Kynurenine  (cytosol)

5. Aryl-formylamine amidohydrolase, EC 3.5.1.9
   H2O + 5-Hydroxy-N-formylkynurenine ⇌ Formate + H+ + 5-Hydroxykynurenine  (cytosol)

6. Indole-3-acetaldehyde:NAD+ oxidoreductase, EC 1.2.1.3
   H2O + NAD + Indoleacetaldehyde → NADH + 2 H+ + Indoleacetate  (cytosol)

7. 5-Hydroxyindoleacetaldehyde:NAD+ oxidoreductase, EC 1.2.1.3
   H2O + NAD + 5-Hydroxyindoleacetaldehyde → NADH + 2 H+ + 5-Hydroxyindoleacetate  (cytosol)